Path2Models BMID000000142321: Fluorobenzoate degradation
Organism: Enterobacteriaceae bacterium (strain FGI 57)
13 reactions and 8 genes.
The model assigns no subsystems; reactions are grouped by the KEGG pathway of their KEGG reaction, so a group may be only a fragment of its pathway. Arrows are two-way because the pipeline did not curate directions.

reaction | equation | compartment | EC | gene rule | PMID
5-fluoromuconolactone lactonohydrolase | H2O + 5-Fluoromuconolactone <=> 2 H(+) + maleylacetate + fluoride | intracellular | 3.1.1.45 | D782_0689 or D782_4323 | -
4-fluoromuconolactone lactonohydrolase | H2O + 4-Fluoromuconolactone <=> 2 H(+) + maleylacetate + fluoride | intracellular | 3.1.1.45 | D782_0689 or D782_4323 | -
3-fluorocatechol:oxygen 1,2-oxidoreductase | 2 H(+) + 2-fluoromuconate <=> dioxygen + 3-fluorocatechol | intracellular | 1.13.11.1 | D782_2129 | -
3-fluorocyclohexadiene-cis,cis-1,2-diol-1-carboxylate:NAD+oxidoreductase (decarboxylating) | H(+) + NAD(+) + 3-Fluorocyclohexadiene-cis,cis-1,2-diol-1-carboxylate <=> H(+) + NADH(2-) + CO(2) + 3-fluorocatechol | intracellular | 1.3.1.25 | D782_2133 | -
4-fluorocyclohexadiene-cis,cis-1,2-diol-1-carboxylate:NAD+oxidoreductase (decarboxylating) | H(+) + NAD(+) + 4-Fluorocyclohexadiene-cis,cis-1,2-diol-1-carboxylate <=> H(+) + NADH(2-) + CO(2) + 4-Fluorocatechol | intracellular | 1.3.1.25 | D782_2133 | -
5-Fluorocyclohexadiene-cis,cis-1,2-diol-1-carboxylate:NAD+oxidoreductase (decarboxylating) | H(+) + NAD(+) + 5-Fluorocyclohexadiene-cis,cis-1,2-diol-1-carboxylate <=> H(+) + NADH(2-) + CO(2) + 4-Fluorocatechol | intracellular | 1.3.1.25 | D782_2133 | -
4-fluorocatechol:oxygen 1,2-oxidoreductase | 2 H(+) + 3-Fluoro-cis,cis-muconate <=> dioxygen + 4-Fluorocatechol | intracellular | 1.13.11.1 | D782_2129 | -
3-fluorobenzoate,NADH:oxygen oxidoreductase (1,2-hydroxylating) | H(+) + NADH(2-) + dioxygen + 3-fluorobenzoate <=> NAD(+) + 5-Fluorocyclohexadiene-cis,cis-1,2-diol-1-carboxylate | intracellular | 1.14.12.10 | D782_2130 or D782_2131 or D782_2132 | -
4-fluorobenzoate,NADH:oxygen oxidoreductase (1,2-hydroxylating) | H(+) + NADH(2-) + dioxygen + 4-fluorobenzoate <=> NAD(+) + 4-Fluorocyclohexadiene-cis,cis-1,2-diol-1-carboxylate | intracellular | 1.14.12.10 | D782_2130 or D782_2131 or D782_2132 | -
2-fluorobenzoate,NADH:oxygen oxidoreductase (1,2-hydroxylating) | H(+) + NADH(2-) + dioxygen + 2-fluorobenzoate <=> NAD(+) + 2-Fluorocyclohexadiene-cis,cis-1,2-diol-1-carboxylate | intracellular | 1.14.12.10 | D782_2130 or D782_2131 or D782_2132 | -
2-fluorobenzoate,NADH:oxygen oxidoreductase (1,2-hydroxylating) | H(+) + NADH(2-) + dioxygen + 2-fluorobenzoate <=> NAD(+) + 6-Fluorocyclohexadiene-cis,cis-1,2-diol-1-carboxylate | intracellular | 1.14.12.10 | D782_2130 or D782_2131 or D782_2132 | -
3-fluorobenzoate,NADH:oxygen oxidoreductase (1,2-hydroxylating) | H(+) + NADH(2-) + dioxygen + 3-fluorobenzoate <=> NAD(+) + 3-Fluorocyclohexadiene-cis,cis-1,2-diol-1-carboxylate | intracellular | 1.14.12.10 | D782_2130 or D782_2131 or D782_2132 | -
4-fluoromuconolactone lyase (decyclizing) | H(+) + 3-Fluoro-cis,cis-muconate <=> 4-Fluoromuconolactone | intracellular | 5.5.1.1 | D782_2127 | -